One subsystem of CFT073 (PaulineGHG/aucomana), a genome-scale metabolic model of an organism or community that the file does not name: 5 reactions and 9 genes.

- GlcNAc-1,6-anhMurNAc-L-Ala-γ-D-Glu-DAP-D-Ala + H2O → N-acetyl-β-D-glucosamine-1,6-anhydro-N-acetyl-β-D-muramate + L-alanyl-γ-D-glutamyl-meso-2,6-diaminopimeloyl-D-alanine in the cytosol. N-acetylmuramoyl-L-alanine amidase amiC precursor, encoded by (c5253) or (c0129) or (c2969) or (c3411) or (c1000).
- N-acetyl-β-D-glucosamine-1,6-anhydro-N-acetyl-β-D-muramate + H2O → N-acetyl-β-D-glucosamine + 1,6-anhydro-N-acetyl-β-muramate in the cytosol. Beta-hexosaminidase, encoded by c1380.
- 1,6-anhydro-N-acetyl-β-muramate + ATP + H2O → H+ + N-acetyl-D-muramate 6-phosphate + ADP in the cytosol. ATP:1,6-anhydro-N-acetyl-beta-muramate 6-phosphotransferase, encoded by c2032.
- L-alanyl-γ-D-glutamyl-meso-2,6-diaminopimeloyl-D-alanine + H2O → L-alanyl-γ-D-glutamyl-meso-diaminopimelate + D-alanine in the cytosol. Muramoyltetrapeptide carboxypeptidase, encoded by c1641.
- ATP + UDP-N-acetyl-α-D-muramate + L-alanyl-γ-D-glutamyl-meso-diaminopimelate → phosphate + H+ + UDP-N-acetyl-α-D-muramoyl-L-alanyl-γ-D-glutamyl-meso-2,6-diaminopimelate + ADP in the cytosol. UDP-N-acetylmuramate:L-alanyl-gamma-D-glutamyl- meso-diaminopimelate ligase, encoded by c5331.

Subsystem: peptidoglycan recycling II